One subsystem of AGORA2 Staphylococcus aureus subsp aureus CGS03, a genome-scale metabolic model of Staphylococcus aureus subsp aureus CGS03, version 2.01: 6 reactions and 5 genes.

1. Dimethylallyltranstransferase, EC 2.5.1.1
   Dimethylallyl diphosphate + Isopentenyl diphosphate -> Geranyl diphosphate + Diphosphate  (cytosol)
   Genes: unknown genes and CGSSA03_RS22115
   Rhea 22411; KEGG R01658; MetaNetX MNXR97512

2. Geranyltranstransferase, EC 2.5.1.10
   Geranyl diphosphate + Isopentenyl diphosphate -> Farnesyl diphosphate + Diphosphate  (cytosol)
   Genes: CGSSA03_RS22115 and unknown genes
   Rhea 19364; KEGG R02003; MetaNetX MNXR99634

3. farnesyl-diphosphate:farnesyl-diphosphate farnesyltransferase (4,4-diapophytoene forming)
   2 Farnesyl diphosphate -> Dehydrosqualene + 2 Diphosphate  (cytosol)
   Genes: CGSSA03_RS17555
   MetaNetX MNXR67183

4. Farnesyltranstransferase, EC 2.5.1.29
   Farnesyl diphosphate + Isopentenyl diphosphate -> 2-trans,6-trans,10-trans-geranylgeranyl diphosphate(3-) + Diphosphate  (cytosol)
   Genes: CGSSA03_RS25620 or CGSSA03_RS25630
   MetaNetX MNXR55435

5. Farnesyltranstransferase (Trans, Trans, Cis-Geranylgeranyl Diphosphate-Generating), EC 2.5.1.-
   Farnesyl diphosphate + Isopentenyl diphosphate -> Diphosphate + trans,trans,cis-Geranylgeranyl diphosphate  (cytosol)
   Genes: CGSSA03_RS16395
   MetaNetX MNXR99666

6. (R)-Mevalonate:NADP+ Oxidoreductase (Coa Acylating), EC 1.1.1.34
   CoA + (R)-mevalonate + 2 NADP+ <-> 2 H+ + Hydroxymethylglutaryl-CoA + 2 NADPH  (cytosol)
   MetaNetX MNXR2981

Genes: CGSSA03_RS22115, CGSSA03_RS17555, CGSSA03_RS25620, CGSSA03_RS25630, CGSSA03_RS16395

Subsystem: Cholesterol metabolism